Reactions with no subsystem in Mycobacterium tuberculosis (strain F11) (part 7 of 7)
Subsystem of Path2Models BMID000000140933, a genome-scale metabolic model of Mycobacterium tuberculosis (strain F11). It holds 910 reactions and 663 genes.

779. MNXR22483_i, EC 2.4.1.25
   a long-linear glucan + alpha-D-glucose ⇌ a short glucan  (intracellular)
   Genes: MetaCyc_GH7I_1833_MONOMER

780. MNXR14493_i, EC 3.2.1.107, 3.2.1.20, 3.2.1.22, 3.2.1.48, 3.2.1.84
   H2O + alpha-maltose ⇌ 2 alpha-D-glucose  (intracellular)
   Genes: MetaCyc_GH7I_2518_MONOMER

781. MNXR62020_i, EC 3.2.1.20
   H2O + alpha-D-glucose ⇌ alpha-D-glucose + alpha-D-glucose  (intracellular)
   Genes: MetaCyc_GH7I_2518_MONOMER

782. MNXR37313_i
   beta-D-glucose 1-phosphate(2-) ⇌ alpha-D-glucose 1-phosphate(2-)  (intracellular)

783. MNXR37560_i, EC 2.4.1.1
   a linear malto-oligosaccharide + phosphate ⇌ a linear malto-oligosaccharide + alpha-D-glucose 1-phosphate(2-)  (intracellular)
   Genes: MetaCyc_GH7I_1381_MONOMER

784. MNXR37629_i, EC 2.4.1.1
   a long-linear glucan + phosphate ⇌ a long-linear glucan + alpha-D-glucose 1-phosphate(2-)  (intracellular)
   Genes: MetaCyc_GH7I_1381_MONOMER

785. MNXR61973_i, EC 2.4.1.1
   limit dextrin + alpha-D-glucose 1-phosphate(2-) ⇌ glycogen + phosphate  (intracellular)
   Genes: MetaCyc_GH7I_1381_MONOMER

786. MNXR62592_i, EC 2.4.1.25
   alpha-maltotriose + glucan ⇌ D-glucopyranose + glucan  (intracellular)
   Genes: MetaCyc_GH7I_1833_MONOMER

787. MNXR63785_i
   H(+) + UDP + alpha,alpha-trehalose ⇌ D-glucopyranose + UDP-D-glucose(2-)  (intracellular)
   Genes: MetaCyc_GH7I_130_MONOMER

788. MNXR58968_i, EC 2.4.1.-, 2.4.1.266
   H(+) + 2-O-(alpha-D-glucopyranosyl)-3-O-phospho-D-glycerate + UDP ⇌ 3-phospho-D-glycerate + UDP-D-glucose(2-)  (intracellular)
   Genes: MetaCyc_GH7I_1249_MONOMER

789. MNXR36657_i, EC 2.4.1.266
   H(+) + 2-O-(alpha-D-glucopyranosyl)-3-O-phospho-D-glycerate + ribonucleoside diphosphate ⇌ 3-phospho-D-glycerate + an NDP-α-D-glucose  (intracellular)
   Genes: MetaCyc_GH7I_1249_MONOMER

790. MNXR63873_i, EC 2.7.7.-
   single-stranded DNA ⇌ a short RNA Segment  (intracellular)
   Genes: MetaCyc_GH7I_2388_MONOMER

791. MNXR38070_i, EC 3.1.6.2
   H2O + 3-β-hydroxyandrost-5-en-17-one 3-sulfate ⇌ 3 H(+) + dehydroepiandrosterone + sulfate  (intracellular)
   Genes: MetaCyc_GH7I_684_MONOMER or MetaCyc_GH7I_733_MONOMER or MetaCyc_GH7I_3360_MONOMER

792. aryl-sulfate sulfohydrolase, EC 3.1.6.1
   H(+) + phenol + sulfate ⇌ aryl sulfate + H2O  (intracellular)
   Genes: MetaCyc_GH7I_306_MONOMER or MetaCyc_GH7I_684_MONOMER or MetaCyc_GH7I_733_MONOMER or MetaCyc_GH7I_3360_MONOMER

793. MNXR19655_i, EC 3.1.22.4
   DNA combined with exogenous DNA to form a recombinational junction ⇌ resolution of recombinational junction formation of two intact strands  (intracellular)
   Genes: MetaCyc_GH7I_2637_MONOMER or MetaCyc_GH7I_2639_MONOMER

794. D-glycero-beta-D-manno-heptose-7-phosphate aldose-ketose-isomerase, EC 5.3.1.28
   sedoheptulose 7-phosphate(2-) ⇌ D-glycero-D-manno-heptose 7-phosphate  (intracellular)
   Genes: MetaCyc_GH7I_117_MONOMER

795. MNXR5372_i, EC 2.7.1.17
   H(+) + D-xylulose 5-phosphate(2-) + ADP ⇌ ATP + D-xylulose  (intracellular)
   Genes: MetaCyc_GH7I_751_MONOMER

796. MNXR32942_i, EC 5.3.1.5
   aldehydo-D-xylose ⇌ D-xylulose  (intracellular)

797. MNXR9190_i, EC 5.4.99.25
   a tRNA pseudouridine55 ⇌ a tRNA uridine55  (intracellular)
   Genes: MetaCyc_GH7I_1595_MONOMER

798. MNXR48354_i, EC 5.4.99.12
   a tRNA pseudouridine38-40 ⇌ a tRNA uridine38-40  (intracellular)
   Genes: MetaCyc_GH7I_2835_MONOMER or MetaCyc_GH7I_3524_MONOMER

799. MNXR20792_i
   (S)-4,5-dihydroxypentane-2,3-dione ⇌ (2S,4S)-2-methyl-2,4-dihydroxydihydrofuran-3-one  (intracellular)

800. MNXR20794_i
   H2O + (2S,4S)-2-methyl-2,4-dihydroxydihydrofuran-3-one ⇌ (2S,4S)-2-methyl-2,3,3,4-tetrahydroxytetrahydrofuran  (intracellular)

801. MNXR20666_i, EC 3.1.3.48
   H2O + a protein-L-tyrosine phosphate ⇌ a [protein]-L-tyrosine + phosphate  (intracellular)
   Genes: MetaCyc_GH7I_157_MONOMER or MetaCyc_GH7I_2282_MONOMER

802. MNXR63002_i
   2-Hydroxy-2,4-pentadienoate ⇌ (3Z)-2-oxopent-3-enoate  (intracellular)

803. MNXR63995_i
   actinorhodin intermediate ⇌ 2 Dihydrokalafungin  (intracellular)

804. MNXR62124_i
   (S)-4,5-dihydroxypentane-2,3-dione ⇌ (2R,4S)-2-methyl-2,4-dihydroxydihydrofuran-3-one  (intracellular)

805. MNXR62125_i
   H2O + (2R,4S)-2-methyl-2,4-dihydroxydihydrofuran-3-one ⇌ (2R,4S)-2-methyltetrahydrofuran-2,3,3,4-tetrol  (intracellular)

806. MNXR63993_i, EC 2.3.1.-
   octaketide ⇌ a (1'-hydroxy-3',5'-dioxo-2'-(3''-oxobutanoyl)cyclohexyl)-3,5-dioxohexanethioate-[PKS-acp]  (intracellular)

807. MNXR11325_i, EC 2.7.8.26
   H(+) + GMP(3-) + adenosylcobalamin 5'-phosphate ⇌ adenosylcobinamide-GDP + alpha-ribazole 5'-phosphate(2-)  (intracellular)
   Genes: MetaCyc_GH7I_2255_MONOMER

808. MNXR20037_i, EC 5.3.3.14
   a cis-Δ3-decenoyl-[acp] ⇌ a trans-Δ2-decenoyl-[acp]  (intracellular)

809. MNXR19648_i, EC 3.1.21.2
   an AP(apurinic or apyrimidinic) site created by glycosylic bond cleavage ⇌ AP site removed from DNA  (intracellular)
   Genes: MetaCyc_GH7I_692_MONOMER

810. MNXR61838_i, EC 5.99.1.3
   ATP + double-stranded DNA ⇌ a negatively supercoiled DNA + ADP + phosphate  (intracellular)
   Genes: MetaCyc_GH7I_5_MONOMER or MetaCyc_GH7I_6_MONOMER

811. MNXR20040_i, EC 5.99.1.2
   a negatively supercoiled DNA ⇌ a relaxed DNA  (intracellular)
   Genes: MetaCyc_GH7I_3708_MONOMER

812. MNXR20373_i, EC 2.7.1.6
   H(+) + alpha-D-galactose 1-phosphate(2-) + ADP ⇌ ATP + alpha-D-galactose  (intracellular)
   Genes: MetaCyc_GH7I_636_MONOMER

813. MNXR21669_i, EC 4.2.1.-
   H2O + 5-chloro-4-hydroxy-2-oxopentanoate ⇌ 5-chloro-5-deoxy-D-ribonate  (intracellular)
   Genes: MetaCyc_GH7I_193_MONOMER

814. MNXR21666_i
   H(+) + 5-chloro-5-deoxy-D-ribonate ⇌ 5-chloro-5-deoxy-D-ribono-γ-lactone + H2O  (intracellular)

815. MNXR61702_i, EC 3.2.1.24
   A + alpha-D-mannose ⇌ H2O + alpha-D-mannoside  (intracellular)
   Genes: MetaCyc_GH7I_669_MONOMER

816. 2-O-(6-phospho-alpha-D-mannosyl)-D-glycerate 6-phosphomannohydrolase, EC 3.2.1.170
   H2O + 2-O-(6-phospho-alpha-D-mannosyl)-D-glycerate ⇌ D-glycerate + D-mannopyranose 6-phosphate(2-)  (intracellular)
   Genes: MetaCyc_GH7I_669_MONOMER

817. MNXR24441_i, EC 1.-.-.-
   H(+) + a 3-oxo-C87-trans-keto-mycolate-[pks13-c-ppb] ⇌ a C87-trans-keto-mycolate-[pks13-c-ppb]  (intracellular)

818. MNXR24440_i, EC 1.-.-.-
   H(+) + a 3-oxo-C86-cis-keto-mycolate-[pks13-c-ppb] ⇌ a C86-cis-keto-mycolate-[pks13-c-ppb]  (intracellular)

819. MNXR24439_i, EC 1.-.-.-
   H(+) + a 3-oxo-C86-trans-methoxy-mycolate-[pks13-c-ppb] ⇌ a C86-trans-methoxy-mycolate-[pks13-c-ppb]  (intracellular)

820. MNXR24438_i, EC 1.-.-.-
   H(+) + a 3-oxo-C85-cis-methoxy-mycolate-[pks13-c-ppb] ⇌ a C85-cis-methoxy-mycolate-[pks13-c-ppb]  (intracellular)

821. MNXR24437_i, EC 1.-.-.-
   H(+) + a 3-oxo-C78-α-mycolate-[pks13-c-ppb] ⇌ a C78-α-mycolate-[pks13-c-ppb]  (intracellular)

822. MNXR63859_i, EC 3.1.11.5
   double-stranded DNA ⇌ a 5'-phosphooligonucleotide  (intracellular)
   Genes: MetaCyc_GH7I_645_MONOMER or MetaCyc_GH7I_646_MONOMER or MetaCyc_GH7I_647_MONOMER

823. MNXR21182_i
   4 H2O + 2 a peptidoglycan dimer (mycobacteria) ⇌ H(+) + a peptidoglycan with D,D cross-links (mycobacteria) + 4 D-alanine zwitterion + ω, mono-trans,octa-cis-decaprenyl diphosphate  (intracellular)
   Genes: MetaCyc_GH7I_3746_MONOMER

824. MNXR21372_i, EC 2.4.1.-
   H(+) + ω, mono-trans,octa-cis-decaprenyl diphosphate + a peptidoglycan dimer (mycobacteria) ⇌ 2 N-acetylglucosamine--N-acetylmuramyl-(pentapeptide) pyrophosphoryl-decaprenol  (intracellular)
   Genes: MetaCyc_GH7I_3746_MONOMER

825. MNXR62270_i, EC 2.4.1.227
   H(+) + N-acetylglucosamine--N-acetylmuramyl-(pentapeptide) pyrophosphoryl-decaprenol + UDP ⇌ N-acetylmuramoyl-pentapeptide-diphospho-decaprenol + UDP-N-acetyl-alpha-D-glucosamine(2-)  (intracellular)
   Genes: MetaCyc_GH7I_2202_MONOMER

826. MNXR62269_i, EC 2.7.8.-
   UDP-N-acetylmuramoyl-L-alanyl-D-glutamyl-6-carboxy-L-lysyl-D-alanyl-D-alanine + trans,octacis-decaprenyl phosphate ⇌ N-acetylmuramoyl-pentapeptide-diphospho-decaprenol + UMP(2-)  (intracellular)
   Genes: MetaCyc_GH7I_2205_MONOMER

827. MNXR37391_i, EC 2.7.8.13
   ditrans,octacis-undecaprenyl phosphate + UDP-N-acetylmuramoyl-L-alanyl-γ-D-glutamyl-L-lysyl-D-alanine ⇌ N-acetylmuramoyl-L-alanyl-γ-D-glutamyl-L-lysyl- D-alanyl-diphosphoundecaprenol + UMP(2-)  (intracellular)
   Genes: MetaCyc_GH7I_2205_MONOMER

828. MNXR62354_i, EC 2.4.1.227
   H(+) + N-acetylmuramoyl-L-alanyl-D-glutamyl-L-lysyl-D-alanine-diphosphoundecaprenyl-N-acetylglucosamine + UDP ⇌ N-acetylmuramoyl-L-alanyl-γ-D-glutamyl-L-lysyl- D-alanyl-diphosphoundecaprenol + UDP-N-acetyl-alpha-D-glucosamine(2-)  (intracellular)
   Genes: MetaCyc_GH7I_2202_MONOMER

829. MNXR36198_i, EC 2.7.8.13
   UDP-N-acetylmuramoyl-L-alanyl-gamma-D-glutamyl-L-lysyl-D-alanyl-D-alanine(3-) + ditrans,octacis-undecaprenyl phosphate ⇌ undecaprenyldiphosphonato-N-acetylmuramoyl-L-alanyl-D-gamma-glutamyl-L-lysyl-D-alanyl-D-alanine + UMP(2-)  (intracellular)
   Genes: MetaCyc_GH7I_2205_MONOMER

830. MNXR21181_i
   4 H2O + 2 a peptidoglycan dimer (mycobacteria) ⇌ H(+) + a peptidoglycan with L,D cross-links (mycobacteria) + 4 D-alanine zwitterion + ω, mono-trans,octa-cis-decaprenyl diphosphate  (intracellular)
   Genes: MetaCyc_GH7I_120_MONOMER

831. MNXR62356_i, EC 3.4.16.-
   H(+) + a peptidoglycan tetramer with L,D cross-links (L-lys-D-Asn-L-Lys) + 4 D-alanine zwitterion + Undecaprenyl diphosphate ⇌ 2 a peptidoglycan dimer (tetrapeptide) + 3 H2O  (intracellular)

832. UDP-N-acetylmuramoyl-L-alanyl-D-glutamyl-6-carboxy-L-lysyl-D-alanyl-D-alanine carboxypeptidase, EC 3.4.17.8
   D-alanine zwitterion + UDP-N-acetylmuramoyl-L-alanyl-D-glutamyl-meso-2,6-diaminoheptanedioate-D-alanine(4-) ⇌ UDP-N-acetylmuramoyl-L-alanyl-D-glutamyl-6-carboxy-L-lysyl-D-alanyl-D-alanine + H2O  (intracellular)
   Genes: MetaCyc_GH7I_2954_MONOMER

833. MNXR62278_i, EC 3.4.16.4
   H(+) + a peptidoglycan with D,D cross-link (S. aureus) + 4 D-alanine zwitterion + Undecaprenyl diphosphate ⇌ 2 a peptidoglycan dimer (S. aureus) + 3 H2O  (intracellular)
   Genes: MetaCyc_GH7I_2954_MONOMER

834. MNXR62348_i, EC 3.4.16.4
   a peptidoglycan dimer (meso-diaminopimelate containing) + 2 H2O ⇌ a peptidoglycan with D,D cross-links (meso-diaminopimelate containing) + 2 D-alanine zwitterion + Undecaprenyl diphosphate  (intracellular)
   Genes: MetaCyc_GH7I_2954_MONOMER

835. MNXR62358_i, EC 3.4.16.4
   H(+) + a peptidoglycan with D,D cross-link (E. faecium) + 4 D-alanine zwitterion + Undecaprenyl diphosphate ⇌ 2 a peptidoglycan dimer (E. faeciums) + 3 H2O  (intracellular)
   Genes: MetaCyc_GH7I_2954_MONOMER

836. MNXR19851_i, EC 3.4.16.4
   D-alanine zwitterion + a N-acetylglucosamine--N-acetylmuramyl-(tetrapeptide) pyrophosphoryl-undecaprenol ⇌ a lipid II + H2O  (intracellular)
   Genes: MetaCyc_GH7I_2954_MONOMER

837. MNXR35070_i, EC 3.4.17.14
   D-alanine zwitterion + UDP-N-acetylmuramoyl-L-alanyl-γ-D-glutamyl-L-lysyl-D-alanine ⇌ UDP-N-acetylmuramoyl-L-alanyl-gamma-D-glutamyl-L-lysyl-D-alanyl-D-alanine(3-) + H2O  (intracellular)
   Genes: MetaCyc_GH7I_2954_MONOMER

838. MNXR26369_i, EC 6.3.2.10
   H(+) + UDP-N-acetylmuramoyl-L-alanyl-gamma-D-glutamyl-L-lysyl-D-alanyl-D-alanine(3-) + ADP + phosphate ⇌ ATP + D-alanyl-D-alanine + UDP-N-acetylmuramoyl-L-alanyl-D-gamma-glutamyl-L-lysine(3-)  (intracellular)
   Genes: MetaCyc_GH7I_2206_MONOMER

839. MNXR61525_i, EC 2.4.1.129
   undecaprenyldiphosphonato-N-acetyl-(N-acetylglucosaminyl)muramoyl-L-alanyl-gamma-D-glutamyl-L-lysyl-D-alanyl-D-alanine + peptidoglycan ⇌ peptidoglycan + Undecaprenyl diphosphate  (intracellular)

840. MNXR63920_i, EC 2.4.1.129
   H(+) + a peptidoglycan dimer (meso-diaminopimelate containing) + Undecaprenyl diphosphate ⇌ 2 N-acetylmuramoyl-L-alanyl-D-glutamyl-meso-2,6-diaminopimelyl-D-alanyl-D-alanine-diphosphoundecaprenyl-N-acetylglucosamine  (intracellular)

841. MNXR37688_i, EC 6.2.1.26
   ADP + phosphate + 4-(2'-carboxyphenyl)-4-oxobutyryl-CoA ⇌ CoA + 2-succinatobenzoate + ATP  (intracellular)
   Genes: MetaCyc_GH7I_557_MONOMER

842. MNXR61653_i, EC 3.1.26.11
   H2O + a tRNA precursor ⇌ mature tRNA + a single-stranded oligoribonucleotide  (intracellular)
   Genes: MetaCyc_GH7I_2455_MONOMER

843. MNXR62032_i, EC 5.1.99.1
   (S)-methylmalonyl-CoA ⇌ (R)-methylmalonyl-CoA  (intracellular)

844. MNXR20621_i, EC 1.11.1.7
   2 H2O + 2 a phenoxyl radical of a phenolic donor ⇌ a phenolic donor + hydrogen peroxide  (intracellular)
   Genes: MetaCyc_GH7I_568_MONOMER or MetaCyc_GH7I_1163_MONOMER or MetaCyc_GH7I_3229_MONOMER or MetaCyc_GH7I_3542_MONOMER

845. RXN-13908
   10-formyltetrahydrofolate-4a-carbinolamine: C20H21N7O8 ⇌ q-10-formyldihydrofolate: C20H19N7O7 + H2O  (intracellular)
   Genes: MetaCyc_GH7I_1016_MONOMER or MetaCyc_GH7I_3159_MONOMER or MetaCyc_GH7I_3388_MONOMER or MetaCyc_GH7I_1201_MONOMER

846. MNXR21218_i, EC 1.11.2.-
   H2O + phenoxy radical VI ⇌ 2 H(+) + phenoxy radical VII + hydrogen peroxide  (intracellular)
   Genes: MetaCyc_GH7I_568_MONOMER or MetaCyc_GH7I_1163_MONOMER or MetaCyc_GH7I_3229_MONOMER or MetaCyc_GH7I_3542_MONOMER

847. MNXR21219_i, EC 1.11.2.-
   H2O + phenoxy radical VI ⇌ phenoxy radical VIII + hydrogen peroxide  (intracellular)
   Genes: MetaCyc_GH7I_568_MONOMER or MetaCyc_GH7I_1163_MONOMER or MetaCyc_GH7I_3229_MONOMER or MetaCyc_GH7I_3542_MONOMER

848. MNXR20567_i, EC 2.7.1.59
   H(+) + N-acetyl-D-glucosamine 6-phosphate + ADP ⇌ N-acetyl-beta-D-glucosamine + ATP  (intracellular)

849. MNXR24562_i
   a cis,cis-delta3,15-C34:2-[acp] ⇌ a trans-delta2-cis-delta15-C34:2-[acp]  (intracellular)

850. MNXR24489_i
   a cis-docos-3-enoyl-[acp] ⇌ a trans-docos-2-enoyl-[acp]  (intracellular)

851. MNXR61689_i, EC 3.2.1.14
   H2O + chitin ⇌ chitodextrin  (intracellular)
   Genes: MetaCyc_GH7I_2038_MONOMER

852. MNXR62644_i, EC 3.2.1.14
   H2O + chitodextrin ⇌ beta-D-GlcpNAc-(1->4)-beta-D-GlcpNAc-(1->4)-beta-D-GlcpNAc  (intracellular)
   Genes: MetaCyc_GH7I_2038_MONOMER

853. MNXR62643_i, EC 3.2.1.14
   H2O + chitodextrin ⇌ N,N'-diacetylchitobiose  (intracellular)
   Genes: MetaCyc_GH7I_2038_MONOMER

854. MNXR37580_i, EC 3.2.1.-
   H2O + chitin ⇌ N,N'-diacetylchitobiose  (intracellular)
   Genes: MetaCyc_GH7I_2038_MONOMER

855. MNXR56429_i, EC 3.1.3.3
   H(+) + serine zwitterion + phosphate ⇌ H(+) + O-phosphonatooxyserine(2-) + H2O  (intracellular)
   Genes: MetaCyc_GH7I_520_MONOMER or MetaCyc_GH7I_3089_MONOMER

856. MNXR24216_i, EC 3.2.2.20
   3-methyladenine + a DNA containing a purinic site ⇌ a DNA with alkylated adenine + H2O  (intracellular)
   Genes: MetaCyc_GH7I_1251_MONOMER

857. MNXR7372_i, EC 1.11.1.14
   2 H2O + 3,4-dimethoxybenzaldehyde ⇌ hydrogen peroxide + (3,4-dimethoxyphenyl)methanol  (intracellular)
   Genes: MetaCyc_GH7I_1949_MONOMER

858. MNXR61716_i, EC 3.2.1.6
   beta-D-Glucan ⇌ a β-D-glucan with a C3-substituted glucose  (intracellular)
   Genes: MetaCyc_GH7I_323_MONOMER

859. ATP:protein phosphotransferase, EC 2.7.1.13, 2.7.11.1, 2.7.11.10, 2.7.11.11, 2.7.11.12, 2.7.11.13, 2.7.11.17, 2.7.11.21, 2.7.11.22, 2.7.11.24, 2.7.11.25, 2.7.11.30, 2.7.11.8, 2.7.11.9, 2.7.12.1, 2.7.12.2
   ATP + protein polypeptide chain ⇌ a phosphoprotein + ADP  (intracellular)
   Genes: MetaCyc_GH7I_16_MONOMER or MetaCyc_GH7I_17_MONOMER or MetaCyc_GH7I_419_MONOMER or MetaCyc_GH7I_963_MONOMER or MetaCyc_GH7I_1309_MONOMER or MetaCyc_GH7I_1784_MONOMER or MetaCyc_GH7I_2141_MONOMER or MetaCyc_GH7I_2223_MONOMER or MetaCyc_GH7I_2957_MONOMER

860. MNXR24206_i, EC 2.7.7.-
   an insertion sequence element IS30 ⇌ an insertion sequence IS30 with integrated transposon  (intracellular)
   Genes: MetaCyc_GH7I_622_MONOMER or MetaCyc_GH7I_763_MONOMER or MetaCyc_GH7I_778_MONOMER or MetaCyc_GH7I_820_MONOMER or MetaCyc_GH7I_853_MONOMER or MetaCyc_GH7I_865_MONOMER or MetaCyc_GH7I_866_MONOMER or MetaCyc_GH7I_880_MONOMER or MetaCyc_GH7I_952_MONOMER or MetaCyc_GH7I_954_MONOMER or MetaCyc_GH7I_1068_MONOMER or MetaCyc_GH7I_1069_MONOMER or MetaCyc_GH7I_1070_MONOMER or MetaCyc_GH7I_1075_MONOMER or MetaCyc_GH7I_1076_MONOMER or MetaCyc_GH7I_1081_MONOMER or MetaCyc_GH7I_1191_MONOMER or MetaCyc_GH7I_1240_MONOMER or MetaCyc_GH7I_1358_MONOMER or MetaCyc_GH7I_1368_MONOMER or MetaCyc_GH7I_1369_MONOMER or MetaCyc_GH7I_1763_MONOMER or MetaCyc_GH7I_1764_MONOMER or MetaCyc_GH7I_1796_MONOMER or MetaCyc_GH7I_1797_MONOMER or MetaCyc_GH7I_1803_MONOMER or MetaCyc_GH7I_1804_MONOMER or MetaCyc_GH7I_1806_MONOMER or MetaCyc_GH7I_1807_MONOMER or MetaCyc_GH7I_1813_MONOMER or MetaCyc_GH7I_1814_MONOMER or MetaCyc_GH7I_1815_MONOMER or MetaCyc_GH7I_1828_MONOMER or MetaCyc_GH7I_1829_MONOMER or MetaCyc_GH7I_2065_MONOMER or MetaCyc_GH7I_2066_MONOMER or MetaCyc_GH7I_2068_MONOMER or MetaCyc_GH7I_2069_MONOMER or MetaCyc_GH7I_2131_MONOMER or MetaCyc_GH7I_2224_MONOMER or MetaCyc_GH7I_2398_MONOMER or MetaCyc_GH7I_2399_MONOMER or MetaCyc_GH7I_2401_MONOMER or MetaCyc_GH7I_2402_MONOMER or MetaCyc_GH7I_2437_MONOMER or MetaCyc_GH7I_2438_MONOMER or MetaCyc_GH7I_2472_MONOMER or MetaCyc_GH7I_2558_MONOMER or MetaCyc_GH7I_2833_MONOMER or MetaCyc_GH7I_2853_MONOMER or MetaCyc_GH7I_2855_MONOMER or MetaCyc_GH7I_2857_MONOMER or MetaCyc_GH7I_2858_MONOMER or MetaCyc_GH7I_2928_MONOMER or MetaCyc_GH7I_2986_MONOMER or MetaCyc_GH7I_2987_MONOMER or MetaCyc_GH7I_3004_MONOMER or MetaCyc_GH7I_3022_MONOMER or MetaCyc_GH7I_3070_MONOMER or MetaCyc_GH7I_3163_MONOMER or MetaCyc_GH7I_3164_MONOMER or MetaCyc_GH7I_3166_MONOMER or MetaCyc_GH7I_3237_MONOMER or MetaCyc_GH7I_3238_MONOMER or MetaCyc_GH7I_3242_MONOMER or MetaCyc_GH7I_3389_MONOMER or MetaCyc_GH7I_3390_MONOMER or MetaCyc_GH7I_3391_MONOMER or MetaCyc_GH7I_3415_MONOMER or MetaCyc_GH7I_3416_MONOMER or MetaCyc_GH7I_3417_MONOMER or MetaCyc_GH7I_3452_MONOMER or MetaCyc_GH7I_3453_MONOMER or MetaCyc_GH7I_3492_MONOMER or MetaCyc_GH7I_3496_MONOMER or MetaCyc_GH7I_3498_MONOMER or MetaCyc_GH7I_3500_MONOMER or MetaCyc_GH7I_3699_MONOMER or MetaCyc_GH7I_3700_MONOMER or MetaCyc_GH7I_3701_MONOMER or MetaCyc_GH7I_3703_MONOMER or MetaCyc_GH7I_3839_MONOMER or MetaCyc_GH7I_3840_MONOMER or MetaCyc_GH7I_3871_MONOMER or MetaCyc_GH7I_3900_MONOMER or MetaCyc_GH7I_3919_MONOMER

861. UDP-L-arabinose:indol-3-ylacetyl-myo-inositol L-arabinosyltransferase, EC 2.4.2.34
   H(+) + UDP + (indol-3-ylacetyl)-myo-inositol 3-L-arabinoside ⇌ indole-3-acetyl-1D-myo-inositol + UDP-L-arabinose(2-)  (intracellular)
   Genes: MetaCyc_GH7I_3866_MONOMER or MetaCyc_GH7I_3867_MONOMER or MetaCyc_GH7I_3868_MONOMER

862. MNXR9339_i, EC 3.1.3.73
   H2O + adenosylcobalamin 5'-phosphate ⇌ adenosylcobalamin + phosphate  (intracellular)

863. cutin hydrolase, EC 3.1.1.74
   H2O + cutins ⇌ a cutin monomer  (intracellular)
   Genes: MetaCyc_GH7I_2035_MONOMER or MetaCyc_GH7I_2343_MONOMER or MetaCyc_GH7I_3520_MONOMER or MetaCyc_GH7I_3521_MONOMER or MetaCyc_GH7I_3791_MONOMER

864. MNXR49662_i, EC 3.2.1.4
   cellodextrin ⇌ cellulose + H2O  (intracellular)
   Genes: MetaCyc_GH7I_64_MONOMER or MetaCyc_GH7I_1127_MONOMER or MetaCyc_GH7I_1128_MONOMER

865. MNXR63918_i, EC 3.1.2.-
   H2O + 3-trans,5-cis-tetradecadienoyl-CoA ⇌ H(+) + CoA + 3-trans,5-cis-tetradecadienoate  (intracellular)
   Genes: MetaCyc_GH7I_1656_MONOMER or MetaCyc_GH7I_2649_MONOMER

866. MNXR49336_i, EC 5.2.1.8
   peptidylproline (ω = 180) ⇌ peptidylproline (ω = 0)  (intracellular)
   Genes: MetaCyc_GH7I_2627_MONOMER

867. MNXR21943_i
   H2O + (9Z,12Z)-15,16-epoxyoctadeca-9,12-dienoate ⇌ (9Z,12Z)-15,16-dihydroxyoctadeca-9,12-dienoate  (intracellular)
   Genes: MetaCyc_GH7I_138_MONOMER or MetaCyc_GH7I_1164_MONOMER or MetaCyc_GH7I_1987_MONOMER or MetaCyc_GH7I_3228_MONOMER or MetaCyc_GH7I_3680_MONOMER or MetaCyc_GH7I_3734_MONOMER

868. MNXR24139_i, EC 3.2.2.23
   an AP(apurinic or apyrimidinic) site created by glycosylic bond cleavage ⇌ a damaged DNA (purine or pyrimidine)  (intracellular)
   Genes: MetaCyc_GH7I_975_MONOMER or MetaCyc_GH7I_2968_MONOMER

869. MNXR21944_i
   (12Z,15Z)-9,10-epoxyoctadeca-12,15-dienoate + H2O ⇌ (12Z,15Z)-9,10-dihydroxyoctadeca-12,15-dienoate  (intracellular)
   Genes: MetaCyc_GH7I_138_MONOMER or MetaCyc_GH7I_1164_MONOMER or MetaCyc_GH7I_1987_MONOMER or MetaCyc_GH7I_3228_MONOMER or MetaCyc_GH7I_3680_MONOMER or MetaCyc_GH7I_3734_MONOMER

870. MNXR21945_i
   H2O + (9Z,15Z)-12,13-epoxy-octadeca-9,15-dienoate ⇌ (9Z,15Z)-12,13-dihydroxyoctadeca-9,15-dienoate  (intracellular)
   Genes: MetaCyc_GH7I_138_MONOMER or MetaCyc_GH7I_1164_MONOMER or MetaCyc_GH7I_1987_MONOMER or MetaCyc_GH7I_3228_MONOMER or MetaCyc_GH7I_3680_MONOMER or MetaCyc_GH7I_3734_MONOMER

871. MNXR63871_i
   ADP + single-stranded DNA + phosphate ⇌ a supercoiled duplex DNA + ATP  (intracellular)
   Genes: MetaCyc_GH7I_60_MONOMER or MetaCyc_GH7I_981_MONOMER or MetaCyc_GH7I_2145_MONOMER or MetaCyc_GH7I_2153_MONOMER or MetaCyc_GH7I_3017_MONOMER or MetaCyc_GH7I_3252_MONOMER or MetaCyc_GH7I_3256_MONOMER or MetaCyc_GH7I_3257_MONOMER or MetaCyc_GH7I_3711_MONOMER

872. MNXR62102_i, EC 2.5.1.17
   ATP + cob(I)yrinate a,c-diamide ⇌ adenosylcob(III)yrinate a,c-diamide + triphosphate(4-)  (intracellular)
   Genes: MetaCyc_GH7I_2893_MONOMER

873. MNXR63919_i
   3-trans,5-cis-tetradecadienoyl-CoA ⇌ 2-trans,5-cis-tetradecadienoyl-CoA  (intracellular)

874. MNXR24269_i
   H2O + 2-trans,5-cis-tetradecadienoyl-CoA ⇌ 3-hydroxy-5-cis-tetradecenoyl-CoA  (intracellular)
   Genes: MetaCyc_GH7I_1176_MONOMER or MetaCyc_GH7I_3441_MONOMER or MetaCyc_GH7I_3442_MONOMER

875. MNXR22021_i, EC 3.1.1.1
   H2O + salicyl-6-hydroxy-2-cyclohexene-on-oyl ⇌ H(+) + salicyl alcohol + 6-hydroxy-2-cyclohexen-one-carboxylate  (intracellular)
   Genes: MetaCyc_GH7I_1143_MONOMER or MetaCyc_GH7I_2100_MONOMER or MetaCyc_GH7I_2528_MONOMER

876. MNXR22022_i, EC 3.1.1.1
   H2O + benzyl-6-hydroxy-2-cyclohexene-on-oyl ⇌ H(+) + benzyl alcohol + 6-hydroxy-2-cyclohexen-one-carboxylate  (intracellular)
   Genes: MetaCyc_GH7I_1143_MONOMER or MetaCyc_GH7I_2100_MONOMER or MetaCyc_GH7I_2528_MONOMER

877. MNXR63102_i, EC 3.2.1.21
   H2O + (R)-4-hydroxymandelonitrile beta-D-glucoside ⇌ beta-D-glucose + hydrogen cyanide + 4-hydroxybenzaldehyde  (intracellular)
   Genes: MetaCyc_GH7I_190_MONOMER

878. MNXR19767_i, EC 3.2.1.39
   H2O + a 1,3-β-D-glucan ⇌ beta-D-glucose + a 1,3-β-D-glucan  (intracellular)
   Genes: MetaCyc_GH7I_323_MONOMER

879. MNXR19557_i, EC 2.7.1.63
   beta-D-glucose + long chain polyphosphate ⇌ beta-D-glucose 6-phosphate(2-) + long chain polyphosphate  (intracellular)
   Genes: MetaCyc_GH7I_2746_MONOMER

880. MNXR20651_i, EC 2.7.4.1
   ATP + long chain polyphosphate ⇌ long chain polyphosphate + ADP  (intracellular)
   Genes: MetaCyc_GH7I_3028_MONOMER

881. MNXR21362_i, EC 1.1.98.2
   6-O-phosphono-D-glucono-1,5-lactone + a reduced cofactor F420 ⇌ beta-D-glucose 6-phosphate(2-) + an oxidized factor F420  (intracellular)
   Genes: MetaCyc_GH7I_136_MONOMER or MetaCyc_GH7I_416_MONOMER

882. MNXR19297_i, EC 1.5.99.9
   H(+) + an oxidized factor F420 + 5,10-methylenetetrahydromethanopterin(3-) ⇌ a reduced cofactor F420 + 5,10-(methanylylidene)tetrahydromethanopterin(2-)  (intracellular)

883. MNXR19791_i, EC 3.2.1.74
   beta-D-glucose + a 1,4-β-D-glucan ⇌ a 1,4-β-D-glucan  (intracellular)
   Genes: MetaCyc_GH7I_190_MONOMER

884. MNXR23025_i, EC 3.2.1.21
   H2O + cis-beta-D-glucosyl-2-hydroxycinnamate ⇌ beta-D-glucose + cis-2-coumarate  (intracellular)
   Genes: MetaCyc_GH7I_190_MONOMER

885. MNXR63103_i, EC 3.2.1.21
   H2O + linustatin ⇌ beta-D-glucose + linamarin  (intracellular)
   Genes: MetaCyc_GH7I_190_MONOMER

886. cellobiose glucohydrolase, EC 3.2.1.108, 3.2.1.21, 3.2.1.74
   2 beta-D-glucose ⇌ beta-cellobiose + H2O  (intracellular)
   Genes: MetaCyc_GH7I_190_MONOMER

887. MNXR63104_i, EC 3.2.1.21
   H2O + neolinustatin ⇌ beta-D-glucose + lotaustralin  (intracellular)
   Genes: MetaCyc_GH7I_190_MONOMER

888. MNXR49061_i, EC 3.2.1.21
   beta-D-glucose + a non glucosylated glucose acceptor ⇌ beta-D-glucoside + H2O  (intracellular)
   Genes: MetaCyc_GH7I_190_MONOMER

889. MNXR61873_i, EC 3.1.1.29
   H2O + N-substituted aminoacyl-tRNA ⇌ an N-substituted amino acid + polynucleotide  (intracellular)
   Genes: MetaCyc_GH7I_1047_MONOMER

890. MNXR62606_i, EC 3.1.1.29
   H2O + Asn-tRNA(Asn) ⇌ 2 H(+) + L-asparagine zwitterion + tRNA(Asn)  (intracellular)
   Genes: MetaCyc_GH7I_1047_MONOMER

891. RXN-14006
   S-methyl-5-thio-D-ribulose 1-phosphate(2-) ⇌ 1-methylthio-xylulose 5-phosphate: C6H11O7PS  (intracellular)

892. MNXR62226_i, EC 4.1.2.25
   glycolaldehyde + 2-amino-6-(hydroxymethyl)-7,8-dihydropteridin-4-ol ⇌ 7,8-dihydromonapterin  (intracellular)
   Genes: MetaCyc_GH7I_3671_MONOMER

893. MNXR9565_i, EC 1.14.11.34
   H(+) + H2O + guanidine + (S)-1-pyrroline-5-carboxylate ⇌ H(+) + N(omega)-hydroxyarginine  (intracellular)

894. MNXR2316_i, EC 6.3.3.2
   (6R)-5,10-methenyltetrahydrofolate + ADP + phosphate ⇌ (6S)-5-formyltetrahydrofolate(2-) + ATP  (intracellular)

895. MNXR24146_i
   DNA with G-A mismatch ⇌ DNA with removed adenine mismatch leaving an AP site  (intracellular)
   Genes: MetaCyc_GH7I_3654_MONOMER

896. BIOMASS_REACTION
   glycine + L-tyrosine zwitterion + L-aspartate(1-) + L-lysinium(1+) + L-threonine zwitterion + L-isoleucine zwitterion + L-leucine zwitterion + L-valine zwitterion + L-argininium(1+) + L-asparagine zwitterion + glutamate(1-) + L-glutamine zwitterion + L-proline + L-histidine zwitterion + L-alanine zwitterion + L-serine + L-cysteine zwitterion + L-methionine zwitterion + L-phenylalanine + L-tryptophan zwitterion + AMP + GMP(3-) + CMP + UMP(2-) + dAMP + dGMP(2-) + dCMP(2-) + dTMP + glycogen + ATP → ADP + phosphate + biomass  (biomass)

897. MNXR24448_i, EC 2.3.1.-
   arabinogalactan-trans-keto-mycolate + alpha,alpha-trehalose ⇌ a mycobacterial arabinogalactan + trehalose-trans-keto-mono-mycolate  (intracellular)
   Genes: MetaCyc_GH7I_3877_MONOMER

898. MNXR24447_i, EC 2.3.1.-
   arabinogalactan-cis-keto-mycolate + alpha,alpha-trehalose ⇌ a mycobacterial arabinogalactan + trehalose-cis-keto-mono-mycolate  (intracellular)
   Genes: MetaCyc_GH7I_3877_MONOMER

899. MNXR24446_i, EC 2.3.1.-
   arabinogalactan-trans-methoxy-mycolate + alpha,alpha-trehalose ⇌ a mycobacterial arabinogalactan + trehalose-trans-methoxy-mono-mycolate  (intracellular)
   Genes: MetaCyc_GH7I_3877_MONOMER

900. MNXR24445_i, EC 2.3.1.-
   arabinogalactan-cis-methoxy-mycolate + alpha,alpha-trehalose ⇌ a mycobacterial arabinogalactan + trehalose-cis-methoxy-mono-mycolate  (intracellular)
   Genes: MetaCyc_GH7I_3877_MONOMER

901. MNXR24444_i, EC 2.3.1.-
   alpha,alpha'-trehalose 6-mycolate + a mycobacterial arabinogalactan ⇌ mycolyl-arabinogalactan-peptidoglycan complex + alpha,alpha-trehalose  (intracellular)
   Genes: MetaCyc_GH7I_3877_MONOMER

902. MNXR24423_i, EC 2.3.1.-
   alpha,alpha-trehalose + trehalose-trans-keto-di-mycolate ⇌ 2 trehalose-trans-keto-mono-mycolate  (intracellular)
   Genes: MetaCyc_GH7I_3877_MONOMER

903. MNXR24422_i, EC 2.3.1.-
   alpha,alpha-trehalose + trehalose-cis-keto-di-mycolate ⇌ 2 trehalose-cis-keto-mono-mycolate  (intracellular)
   Genes: MetaCyc_GH7I_3877_MONOMER

904. MNXR24421_i, EC 2.3.1.-
   alpha,alpha-trehalose + trehalose-trans-methoxy-di-mycolate ⇌ 2 trehalose-trans-methoxy-mono-mycolate  (intracellular)
   Genes: MetaCyc_GH7I_3877_MONOMER

905. MNXR24420_i, EC 2.3.1.-
   alpha,alpha-trehalose + trehalose-cis-methoxy-di-mycolate ⇌ 2 trehalose-cis-methoxy-mono-mycolate  (intracellular)
   Genes: MetaCyc_GH7I_3877_MONOMER

906. alpha,alpha'-trehalose-6-mycolate:alpha,alpha'-trehalose-6-mycolate 6'-mycolyltransferase, EC 2.3.1.122
   alpha,alpha-trehalose + alpha,alpha'-trehalose 6,6'-bismycolate ⇌ 2 alpha,alpha'-trehalose 6-mycolate  (intracellular)
   Genes: MetaCyc_GH7I_3877_MONOMER

907. MNXR24432_i, EC 3.1.3.12
   alpha,alpha'-trehalose 6-mycolate + phosphate ⇌ 6-O-mycolyl-trehalose-6-phosphate + H2O  (intracellular)
   Genes: MetaCyc_GH7I_2058_MONOMER or MetaCyc_GH7I_3440_MONOMER

908. MNXR63593_i, EC 1.11.1.7
   hydrogen peroxide + 2 Betanidin ⇌ betanidin quinone + 2 H2O + Betanidin  (intracellular)
   Genes: MetaCyc_GH7I_568_MONOMER or MetaCyc_GH7I_1163_MONOMER or MetaCyc_GH7I_3229_MONOMER or MetaCyc_GH7I_3542_MONOMER

909. MNXR15570_i, EC 5.3.3.-
   2-oxohept-3-enedioate ⇌ 2-oxohept-3-enedioate  (intracellular)
   Genes: MetaCyc_GH7I_971_MONOMER or MetaCyc_GH7I_3039_MONOMER

910. MNXR19827_i, EC 3.4.11.-, 3.4.11.2, 3.4.21.-
   polypeptide ⇌ 2 polypeptide  (intracellular)
   Genes: MetaCyc_GH7I_129_MONOMER or MetaCyc_GH7I_1015_MONOMER or MetaCyc_GH7I_1264_MONOMER or MetaCyc_GH7I_3735_MONOMER or MetaCyc_GH7I_2514_MONOMER